Sulfur metabolism in an organism or community that the file does not name
Subsystem of bin_5_unicycler (gzampieri/coco_paper), a genome-scale metabolic model of an organism or community that the file does not name. It holds 4 reactions and 2 genes.
The model file names no subsystems; reactions are grouped by the subsystem or pathway that their identifiers have in BiGG, VMH, KEGG or MetaCyc, so a group may be only a fragment of its pathway.

1. FMNH2 dependent monooxygenase (FDMOtau)
   Reduced FMN + O2 + Taurine -> Aminoacetaldehyde + FMN + H+ + H2O + Sulfite  (cytosol)

2. PAPSSH, EC 3.6.2.2
   H2O + 3'-Phosphoadenylyl sulfate -> 2 H+ + Adenosine 3',5'-bisphosphate + Sulfate  (cytosol)

3. Sulfite reductase (menaquinol) periplasmic (SULR2pp)
   3 Menaquinol 8 [cytosol] + 2 H+ [periplasm] + Sulfite [periplasm] -> 3 Menaquinone 8 [cytosol] + 3 H2O [periplasm] + Hydrogen sulfide [periplasm]
   Genes: bin_5_unicycler__1_866 and bin_5_unicycler__1_867

4. Sulfite reductase (cytochrome) periplasmic (SULRpp)
   8 H+ + Sulfite + 6 Periplasmic cytochromes c type - reduced -> 3 H2O + Hydrogen sulfide + 6 Periplasmic cytochromes c type oxidized  (periplasm)
   Genes: bin_5_unicycler__1_866